One subsystem of 180_genome (pavan-kumar-s/community_modelling), a genome-scale metabolic model of an organism or community that the file does not name: 65 reactions and 10 genes.

- CoA + 3-Oxoadipyl-CoA -> Acetyl-CoA + Succinyl-CoA in the cytosol. Succinyl-CoA:acetyl-CoA C-acyltransferase (EC 2.3.1.9, 2.3.1.16), encoded by NODE_1_1664645_1663482 or NODE_1_477156_478349. KEGG R00829; MetaNetX MNXR94967.
- Acetyl-CoA + Propionyl-CoA <-> CoA + 2-Methylacetoacetyl-CoA in the cytosol. acetyl-CoA:propanoyl-CoA 2-C-acetyltransferase (EC 2.3.1.9, 2.3.1.16), encoded by NODE_1_1664645_1663482 or NODE_1_477156_478352. KEGG R00927; MetaNetX MNXR95195.
- Acetyl-CoA + Butyryl-CoA <-> CoA + 3-Oxohexanoyl-CoA in the cytosol. butanoyl-CoA:acetyl-CoA C-butanoyltransferase (EC 2.3.1.9, 2.3.1.16), encoded by NODE_1_1664645_1663482 or NODE_1_477156_478349. KEGG R01177; MetaNetX MNXR95196.
- NAD + (S)-Hydroxyhexanoyl-CoA <-> H+ + NADH + 3-Oxohexanoyl-CoA in the cytosol. (S)-Hydroxyhexanoyl-CoA:NAD+ oxidoreductase (EC 1.1.1.35), encoded by NODE_1_1842320_1841475 or NODE_1_2177099_2175297 or NODE_1_478629_479453. KEGG R04748; MetaNetX MNXR100543.
- Acetyl-CoA + Octanoyl-CoA <-> CoA + 3-Oxodecanoyl-CoA in the cytosol. Octanoyl-CoA:acetyl-CoA C-acyltransferase (EC 2.3.1.9, 2.3.1.16), encoded by NODE_1_1664645_1663482 or NODE_1_477156_478352. KEGG R03778; MetaNetX MNXR95198.
- NAD + (S)-Hydroxydecanoyl-CoA <-> H+ + NADH + 3-Oxodecanoyl-CoA in the cytosol. (S)-Hydroxydecanoyl-CoA:NAD+ oxidoreductase (EC 1.1.1.35), encoded by NODE_1_1842320_1841475 or NODE_1_2177099_2175297 or NODE_1_478629_479453. KEGG R04743; MetaNetX MNXR100545.
- Acetyl-CoA + Myristoyl-CoA <-> CoA + 3-Oxopalmitoyl-CoA in the cytosol. myristoyl-CoA:acetylCoA C-myristoyltransferase (EC 2.3.1.9, 2.3.1.16), encoded by NODE_1_1664645_1663482 or NODE_1_477156_478352. KEGG R03991; MetaNetX MNXR95203.
- NAD + (S)-3-Hydroxyhexadecanoyl-CoA <-> H+ + NADH + 3-Oxopalmitoyl-CoA in the cytosol. (S)-3-Hydroxyhexadecanoyl-CoA:NAD+ oxidoreductase (EC 1.1.1.35), encoded by NODE_1_1842320_1841475 or NODE_1_2177099_2175297 or NODE_1_478629_479453. KEGG R04737; MetaNetX MNXR100548.
- Acetyl-CoA + Decanoyl-CoA <-> CoA + 3-Oxododecanoyl-CoA in the cytosol. Decanoyl-CoA:acetyl-CoA C-acyltransferase (EC 2.3.1.9, 2.3.1.16), encoded by NODE_1_1664645_1663482 or NODE_1_477156_478352. KEGG R04742; MetaNetX MNXR95200.
- NAD + (S)-3-Hydroxydodecanoyl-CoA <-> H+ + NADH + 3-Oxododecanoyl-CoA in the cytosol. (S)-3-Hydroxydodecanoyl-CoA:NAD+ oxidoreductase (EC 1.1.1.35), encoded by NODE_1_1842320_1841475 or NODE_1_2177099_2175297 or NODE_1_478629_479453. KEGG R04741; MetaNetX MNXR100546.
- Acetyl-CoA + Hexanoyl-CoA <-> CoA + 3-Oxooctanoyl-CoA in the cytosol. Hexanoyl-CoA:acetyl-CoA C-acyltransferase (EC 2.3.1.9, 2.3.1.16), encoded by NODE_1_1664645_1663482 or NODE_1_477156_478352. KEGG R04747; MetaNetX MNXR109092.
- NAD + (S)-Hydroxyoctanoyl-CoA <-> H+ + NADH + 3-Oxooctanoyl-CoA in the cytosol. (S)-Hydroxyoctanoyl-CoA:NAD+ oxidoreductase (EC 1.1.1.35), encoded by NODE_1_1842320_1841475 or NODE_1_2177099_2175297 or NODE_1_478629_479453. KEGG R04745; MetaNetX MNXR100544.
- CoA + Benzoyl acetyl-CoA <-> H+ + Acetyl-CoA + Benzoyl-CoA in the cytosol. rxn03796 (EC 2.3.1.9, 2.3.1.16), encoded by NODE_1_1664645_1663482 or NODE_1_477156_478352. KEGG R05506; MetaNetX MNXR109642.
- Acetyl-CoA + Acyl-CoA <-> CoA + 3-Oxoacyl-CoA in the cytosol. Acyl-CoA:acetyl-CoA C-acyltransferase (EC 2.3.1.9, 2.3.1.16), encoded by NODE_1_1664645_1663482 or NODE_1_477156_478352. KEGG R00391; MetaNetX MNXR100928.
- NAD + (S)-3-Hydroxyacyl-CoA <-> H+ + NADH + 3-Oxoacyl-CoA in the cytosol. (3S)-3-Hydroxyacyl-CoA:NAD+ oxidoreductase (EC 1.1.1.35), encoded by NODE_1_1842320_1841475 or NODE_1_2177099_2175297 or NODE_1_478629_479453. KEGG R01778; MetaNetX MNXR100551.
- Acetyl-CoA + Lauroyl-CoA <-> CoA + 3-Oxotetradecanoyl-CoA in the cytosol. Lauroyl-CoA:acetyl-CoA C-acyltransferase (EC 2.3.1.9, 2.3.1.16), encoded by NODE_1_1664645_1663482 or NODE_1_477156_478352. KEGG R03858; MetaNetX MNXR95201.
- H+ + NADH + 3-Oxotetradecanoyl-CoA -> NAD + (S)-3-Hydroxytetradecanoyl-CoA in the cytosol. (S)-3-Hydroxytetradecanoyl-CoA:NAD+ oxidoreductase (EC 1.1.1.35), encoded by NODE_1_1842320_1841475 or NODE_1_2177099_2175297 or NODE_1_478629_479453. KEGG R04739; MetaNetX MNXR100547.
- (S)-3-Hydroxytetradecanoyl-CoA <-> H2O + (2E)-Tetradecenoyl-CoA in the cytosol. (S)-3-Hydroxytetradecanoyl-CoA hydro-lyase (EC 4.2.1.17), encoded by NODE_1_1844415_1843636. KEGG R04740; MetaNetX MNXR97891.
- Acetyl-CoA + OPC6-CoA <-> CoA + 3-Oxo-OPC8-CoA in the cytosol. rxn07681 (EC 2.3.1.9, 2.3.1.16), encoded by NODE_1_1664645_1663482 or NODE_1_477156_478352. KEGG R07891; MetaNetX MNXR111474.
- NAD + 3-Hydroxy-OPC8-CoA <-> H+ + NADH + 3-Oxo-OPC8-CoA in the cytosol. rxn07680 (EC 1.1.1.35), encoded by NODE_1_1842320_1841475 or NODE_1_2177099_2175297 or NODE_1_478629_479453. KEGG R07890; MetaNetX MNXR111473.
- Acetyl-CoA + OPC4-CoA <-> CoA + 3-Oxo-OPC6-CoA in the cytosol. rxn07685 (EC 2.3.1.9, 2.3.1.16), encoded by NODE_1_1664645_1663482 or NODE_1_477156_478352. KEGG R07895; MetaNetX MNXR111478.
- NAD + 3-Hydroxy-OPC6-CoA <-> H+ + NADH + 3-Oxo-OPC6-CoA in the cytosol. rxn07684 (EC 1.1.1.35), encoded by NODE_1_1842320_1841475 or NODE_1_2177099_2175297 or NODE_1_478629_479453. KEGG R07894; MetaNetX MNXR111477.
- Acetyl-CoA + (+)-7-Isojasmonic acid CoA <-> CoA + 3-Oxo-OPC4-CoA in the cytosol. rxn07689 (EC 2.3.1.9, 2.3.1.16), encoded by NODE_1_1664645_1663482 or NODE_1_477156_478352. KEGG R07899; MetaNetX MNXR111482.
- NAD + 3-Hydroxy-OPC4-CoA <-> H+ + NADH + 3-Oxo-OPC4-CoA in the cytosol. rxn07688 (EC 1.1.1.35), encoded by NODE_1_1842320_1841475 or NODE_1_2177099_2175297 or NODE_1_478629_479453. KEGG R07898; MetaNetX MNXR111481.
- Acetyl-CoA + (4Z,7Z,10Z,13Z,16Z,19Z)-Docosahexaenoyl-CoA <-> CoA + (6Z,9Z,12Z,15Z,18Z,21Z)-3-Oxotetracosahexa-6,9,12,15,18,21-enoyl-CoA in the cytosol. rxn07727 (EC 2.3.1.9, 2.3.1.16), encoded by NODE_1_1664645_1663482 or NODE_1_477156_478352. KEGG R07937; MetaNetX MNXR111520.
- Acetyl-CoA + (4Z,7Z,10Z,13Z,16Z)-Docosapentaenoyl-CoA <-> CoA + (6Z,9Z,12Z,15Z,18Z)-3-Oxotetracosapenta-6,9,12,15,18-enoyl-CoA in the cytosol. rxn07743 (EC 2.3.1.9, 2.3.1.16), encoded by NODE_1_1664645_1663482 or NODE_1_477156_478352. KEGG R07953; MetaNetX MNXR111536.
- CoA + 7-Methyl-3-oxo-6-octenoyl-CoA <-> Acetyl-CoA + 5-Methylhex-4-enoyl-CoA in the cytosol. 7-methyl-3-oxo-6-octenoyl-CoA:acetyl-CoA C-acyltransferase (EC 2.3.1.9, 2.3.1.16), encoded by NODE_1_1664645_1663482 or NODE_1_477156_478352. KEGG R08091; MetaNetX MNXR111670.
- CoA + 5-Methyl-3-oxo-4-hexenoyl-CoA <-> H+ + Acetyl-CoA + Dimethylacryloyl-CoA in the cytosol. 3-methylcrotonyl-CoA:acetyl-CoA C-acyltransferase (EC 2.3.1.9, 2.3.1.16), encoded by NODE_1_1664645_1663482 or NODE_1_477156_478352. KEGG R08095; MetaNetX MNXR111674.
- 3-Hydroxyisovaleryl-CoA <-> H2O + H+ + Dimethylacryloyl-CoA in the cytosol. 3-Hydroxyisopentyl-CoA hydro-lyase (EC 4.2.1.17), encoded by NODE_1_1844415_1843636. KEGG R04137; MetaNetX MNXR97882.
- NAD + (S)-3-Hydroxybutyryl-CoA <-> H+ + NADH + Acetoacetyl-CoA in the cytosol. (S)-3-Hydroxybutanoyl-CoA:NAD+ oxidoreductase (EC 1.1.1.35), encoded by NODE_1_1842320_1841475 or NODE_1_478629_479453. KEGG R01975; MetaNetX MNXR100541.
- 3-Hydroxypropanoyl-CoA <-> H2O + Acrylyl-CoA in the cytosol. 3-Hydroxypropionyl-CoA hydro-lyase (EC 4.2.1.116), encoded by NODE_1_1844415_1843636 or NODE_1_1845251_1844496 or NODE_1_476354_477106. KEGG R03045; MetaNetX MNXR100691.
- (S)-3-Hydroxydodecanoyl-CoA <-> H2O + (2E)-Dodecenoyl-CoA in the cytosol. (S)-3-Hydroxydodecanoyl-CoA hydro-lyase (EC 4.2.1.17), encoded by NODE_1_1844415_1843636. KEGG R04170; MetaNetX MNXR97890.
- 2-methyl-3-hydroxy-butyryl-CoA <-> H2O + Tiglyl-CoA in the cytosol. (2S,3S)-3-Hydroxy-2-methylbutanoyl-CoA hydro-liase (EC 4.2.1.17), encoded by NODE_1_1844415_1843636. KEGG R04204; MetaNetX MNXR97894.
- H2O + H+ + Tiglyl-CoA <-> 3-Hydroxy-2-methyl-butyryl-CoA in the cytosol. Enoyl-CoA-hydratase-1 (EC 4.2.1.17), encoded by NODE_1_1844415_1843636.
- H2O + Methacrylyl-CoA <-> (S)-3-Hydroxyisobutyryl-CoA in the cytosol. (S)-3-Hydroxyisobutyryl-CoA hydro-lyase (EC 4.2.1.17), encoded by NODE_1_1844415_1843636. MetaNetX MNXR97885.
- (S)-3-Hydroxyhexadecanoyl-CoA <-> H2O + (2E)-Hexadecenoyl-CoA in the cytosol. (S)-3-Hydroxyhexadecanoyl-CoA hydro-lyase (EC 4.2.1.17), encoded by NODE_1_1844415_1843636. KEGG R04738; MetaNetX MNXR97892.
- (S)-Hydroxydecanoyl-CoA <-> H2O + (2E)-Decenoyl-CoA in the cytosol. (S)-Hydroxydecanoyl-CoA hydro-lyase (EC 4.2.1.17), encoded by NODE_1_1844415_1843636. KEGG R04744; MetaNetX MNXR97889.
- (S)-Hydroxyoctanoyl-CoA <-> H2O + (2E)-Octenoyl-CoA in the cytosol. (S)-Hydroxyoctanoyl-CoA hydro-lyase (EC 4.2.1.17), encoded by NODE_1_1844415_1843636. KEGG R04746; MetaNetX MNXR97888.
- (S)-Hydroxyhexanoyl-CoA <-> H2O + (2E)-Hexenoyl-CoA in the cytosol. (S)-Hydroxyhexanoyl-CoA hydro-lyase (EC 4.2.1.17), encoded by NODE_1_1844415_1843636. KEGG R04749; MetaNetX MNXR97886.
- NAD + 3alpha,7alpha,24-Trihydroxy-5beta-cholestanoyl-CoA <-> H+ + NADH + 3alpha,7alpha-Dihydroxy-5beta-24-oxocholestanoyl-CoA in the cytosol. 3alpha,7alpha,24-trihydroxy-5beta-cholestanoyl-CoA:NAD+ oxidoreductase (EC 1.1.1.35), encoded by NODE_1_1842320_1841475 or NODE_1_478629_479453. KEGG R04810; MetaNetX MNXR109134.
- CoA + 3alpha,7alpha-Dihydroxy-5beta-24-oxocholestanoyl-CoA -> Propionyl-CoA + Chenodeoxyglycocholoyl-CoA in the cytosol. acetyl-CoA C-acyltransferase, putative / 3-ketoacyl-CoA thiolase, putative (EC 2.3.1.9, 2.3.1.16), encoded by NODE_1_1664645_1663482 or NODE_1_477156_478352.
- NAD + 3alpha,7alpha,12alpha,24-Tetrahydroxy-5beta-cholestanoyl-CoA <-> H+ + NADH + 3alpha,7alpha,12alpha-Trihydroxy-5beta-24-oxocholestanoyl-CoA in the cytosol. 3alpha,7alpha,12alpha,24-tetrahydroxy-5beta-cholestanoyl-CoA:NAD+ oxidoreductase (EC 1.1.1.35), encoded by NODE_1_1842320_1841475 or NODE_1_478629_479453. KEGG R04812; MetaNetX MNXR109136.
- NAD + (24R,25R)-3alpha,7alpha,12alpha,24-Tetrahydroxy-5beta-cholestan-26- oyl-CoA <-> H+ + NADH + 3alpha,7alpha,12alpha-Trihydroxy-5beta-24-oxocholestanoyl-CoA in the cytosol. 3alpha,7alpha,12alpha,24-tetrahydroxy-5beta-cholestanoyl-CoA:NAD+ oxidoreductase (EC 1.1.1.35), encoded by NODE_1_1842320_1841475 or NODE_1_478629_479453.
- NAD + (Hydroxymethylphenyl)succinyl-CoA <-> H+ + NADH + Benzoylsuccinyl-CoA in the cytosol. (3S)-3-Hydroxyacyl-CoA:NAD+ oxidoreductase (EC 1.1.1.35), encoded by NODE_1_1842320_1841475 or NODE_1_478629_479453. KEGG R05575; MetaNetX MNXR109693.
- H2O + cis-2-Methyl-5-isopropylhexa-2,5-dienoyl-CoA <-> 3-Hydroxy-2,6-dimethyl-5-methylene-heptanoyl-CoA in the cytosol. cis-2-Methyl-5-isopropylhexa-2,5-dienoyl-CoA hydro-lyase (EC 4.2.1.17), encoded by NODE_1_1844415_1843636. KEGG R06411; MetaNetX MNXR110228.
- H2O + trans-2-Methyl-5-isopropylhexa-2,5-dienoyl-CoA <-> 3-Hydroxy-2,6-dimethyl-5-methylene-heptanoyl-CoA in the cytosol. trans-2-Methyl-5-isopropylhexa-2,5-dienoyl-CoA hydro-lyase (EC 4.2.1.17), encoded by NODE_1_1844415_1843636. KEGG R06412; MetaNetX MNXR110229.
- H+ + NADH + 3-Oxoadipyl-CoA -> NAD + (3S)-3-Hydroxyadipyl-CoA in the cytosol. (S)-3-hydroxyacyl-CoA:NAD+ oxidoreductase (EC 1.1.1.35), encoded by NODE_1_1842320_1841475 or NODE_1_478629_479453. KEGG R06941; MetaNetX MNXR100555.
- H2O + 5-Carboxy-2-pentenoyl-CoA <-> H+ + (3S)-3-Hydroxyadipyl-CoA in the cytosol. (3S)-3-hydroxyacyl-CoA hydro-lyase (EC 4.2.1.17), encoded by NODE_1_1844415_1843636. MetaNetX MNXR110666.
- (S)-3-Hydroxyacyl-CoA <-> H2O + trans-2-Enoyl-CoA in the cytosol. (3S)-3-Hydroxyacyl-CoA hydro-lyase (EC 4.2.1.17), encoded by NODE_1_1844415_1843636. KEGG R02685; MetaNetX MNXR107667.
- (R)-3-Hydroxyacyl-CoA <-> H2O + cis-2,3-Dehydroacyl-CoA in the cytosol. (3R)-3-Hydroxyacyl-CoA hydro-lyase (EC 4.2.1.17), encoded by NODE_1_1844415_1843636. KEGG R03224; MetaNetX MNXR108030.
- 3-Hydroxy-OPC8-CoA <-> H2O + trans-2-Enoyl-OPC8-CoA in the cytosol. rxn07679 (EC 4.2.1.17), encoded by NODE_1_1844415_1843636. KEGG R07889; MetaNetX MNXR111472.
- 3-Hydroxy-OPC6-CoA <-> H2O + trans-2-Enoyl-OPC6-CoA in the cytosol. rxn07683 (EC 4.2.1.17), encoded by NODE_1_1844415_1843636. KEGG R07893; MetaNetX MNXR111476.
- 3-Hydroxy-OPC4-CoA <-> H2O + trans-2-Enoyl-OPC4-CoA in the cytosol. rxn07687 (EC 4.2.1.17), encoded by NODE_1_1844415_1843636. KEGG R07897; MetaNetX MNXR111480.
- H2O + (2E)-5-Methylhexa-2,4-dienoyl-CoA <-> 3-Hydroxy-5-methylhex-4-enoyl-CoA in the cytosol. 3-hydroxy-5-methylhex-4-enoyl-CoA hydro-lyase (EC 4.2.1.17), encoded by NODE_1_1844415_1843636. KEGG R08093; MetaNetX MNXR111672.
- NAD + 3-Hydroxy-5-methylhex-4-enoyl-CoA <-> H+ + NADH + 5-Methyl-3-oxo-4-hexenoyl-CoA in the cytosol. 3-hydroxy-5-methylhex-4-enoyl-CoA:NAD+ oxidoreductase (EC 1.1.1.35), encoded by NODE_1_1842320_1841475 or NODE_1_478629_479453. KEGG R08094; MetaNetX MNXR111673.
- (S)-3-Hydroxyoctadecanoyl-CoA <-> H2O + (2E)-Octadecenoyl-CoA in the cytosol. 3-hydroxyacyl-CoA dehydratase (3-hydroxyoctadecanoyl-CoA) (EC 4.2.1.17), encoded by NODE_1_1844415_1843636.
- NAD + (S)-3-Hydroxyoctadecanoyl-CoA -> H+ + NADH + 3-Oxostearoyl-CoA in the cytosol. 3-hydroxyacyl-CoA dehydrogenase (3-oxooctadecanoyl-CoA) (EC 1.1.1.35), encoded by NODE_1_1842320_1841475 or NODE_1_478629_479453.
- CoA + 3-Oxostearoyl-CoA -> H+ + Acetyl-CoA + Palmitoyl-CoA in the cytosol. 3-ketoacyl-CoA thiolase (EC 2.3.1.9, 2.3.1.16), encoded by NODE_1_1664645_1663482 or NODE_1_477156_478352.
- O2 + Palmitoyl-CoA -> H2O2 + (2E)-Hexadecenoyl-CoA in the cytosol. acyl-CoA oxidase (hexadecanoyl-CoA), peroxisomal (EC 1.3.3.6), encoded by NODE_1_789821_790867.
- H+ + O2 + strcoa -> H2O2 + (2E)-Octadecenoyl-CoA in the cytosol. acyl-CoA oxidase (octadecanoyl-CoA), peroxisomal (EC 1.3.3.6), encoded by NODE_1_789821_790867.
- O2 + Myristoyl-CoA -> H2O2 + (2E)-Tetradecenoyl-CoA in the cytosol. acyl-CoA oxidase (EC 1.3.3.6), encoded by NODE_1_789821_790867.
- O2 + Lauroyl-CoA -> H2O2 + (2E)-Dodecenoyl-CoA in the cytosol. acyl-CoA oxidase (dodecanoyl-CoA), peroxisomal (EC 1.3.3.6), encoded by NODE_1_789821_790867.
- O2 + Decanoyl-CoA -> H2O2 + (2E)-Decenoyl-CoA in the cytosol. acyl-CoA oxidase (decanoyl-CoA), peroxisomal (EC 1.3.3.6), encoded by NODE_1_789821_790867.
- H2O + H+ + Methacrylyl-CoA <-> 3-Hydroxyisobutyryl-CoA in the cytosol. Enoyl-CoA hydratase (EC 4.2.1.17), encoded by NODE_1_1844415_1843636.
- NAD + (2R)-3-hydroxy-2-methylpropanoate <-> H+ + NADH + (2S)-2-methyl-3-oxopropanoate in the cytosol. 3-Hydroxy-2-methylpropanoate:NAD+ oxidoreductase (EC 1.1.1.35), encoded by NODE_1_1842320_1841475 or NODE_1_478629_479453.

Genes: NODE_1_1664645_1663482, NODE_1_477156_478349, NODE_1_477156_478352, NODE_1_1842320_1841475, NODE_1_478629_479453, NODE_1_1844415_1843636, NODE_1_1845251_1844496, NODE_1_476354_477106, NODE_1_2177099_2175297, NODE_1_789821_790867

Subsystem: fatty acid beta-oxidation II (peroxisome)